One subsystem of Saccharomyces cerevisiae S288C_GCF_000146045.2.faa (wupeng1998/PEAR), a genome-scale metabolic model of Saccharomyces cerevisiae S288C: 9 reactions and 10 genes.
The model file names no subsystems; reactions are grouped by the subsystem or pathway that their identifiers have in BiGG, VMH, KEGG or MetaCyc, so a group may be only a fragment of its pathway.

1. Alanine glyoxylate aminotransferase  irreversible, EC 2.6.1.44
   L-Alanine + Glyoxylate <=> Glycine + Pyruvate  (cytosol)
   Genes: NP_116623.1

2. Glycine hydroxymethyltransferase, reversible, EC 2.1.2.1
   L-Serine + 5,6,7,8-Tetrahydrofolate <=> Glycine + H2O + 5,10-Methylenetetrahydrofolate  (cytosol)
   Genes: NP_013159.1

3. Glycine C-acetyltransferase, EC 2.3.1.29, 2.3.1.37
   Acetyl-CoA + Glycine <=> L-2-Amino-3-oxobutanoate + CoA  (cytosol)

4. Homoserine dehydrogenase  NADH   irreversible, EC 1.1.1.3
   L-Aspartate 4-semialdehyde + H+ + NADH => L-Homoserine + NAD+  (cytosol)
   Genes: NP_012673.3

5. Phosphoglycerate dehydrogenase, EC 1.1.1.95
   3-Phospho-D-glycerate + NAD+ => 3-Phosphohydroxypyruvate + H+ + NADH  (cytosol)
   Genes: NP_011004.3 or NP_012191.1 or NP_014125.1

6. Phosphoserine transaminase, EC 2.6.1.52
   3-Phosphohydroxypyruvate + L-Glutamate => 2-Oxoglutarate + O-Phospho-L-serine  (cytosol)
   Genes: NP_014827.3

7. Phosphoserine phosphatase (L-serine), EC 3.1.3.3
   H2O + O-Phospho-L-serine => Phosphate + L-Serine  (cytosol)
   Genes: NP_011724.1

8. L-serine dehydrogenase, EC 1.1.1.276
   NADP+ + L-Serine <=> 2-Aminomalonate semialdehyde + H+ + NADPH  (cytosol)
   Genes: NP_013953.1

9. L-serine deaminase, EC 4.3.1.15, 4.3.1.17, 4.3.1.19
   L-Serine => Ammonium + Pyruvate  (cytosol)
   Genes: NP_001018030.1

Genes: NP_116623.1, NP_013159.1, NP_012673.3, NP_013953.1, NP_011004.3, NP_012191.1, NP_014125.1, NP_014827.3, NP_011724.1, NP_001018030.1

Subsystem: Glycine and Serine Metabolism